Metabolic pathways - Acinetobacter baumannii TCDC-AB0715 (part 4 of 7)
KEGG pathway abd01100
Organism: Acinetobacter baumannii TCDC-AB0715 (Prokaryotes > Bacteria > other Gammaproteobacteria > Acinetobacter)
Projected from a reference pathway through KEGG orthologs, so not all of it need apply to this organism.

Riboflavin biosynthesis, plants and bacteria, GTP => riboflavin/FMN/FAD (module M00125, partly present)
2) 2,5-Diamino-6-(5-phospho-D-ribosylamino)pyrimidin-4(3H)-one <=> 5-Amino-6-(5'-phosphoribosylamino)uracil. 2,5-Diamino-6-(5-phospho-D-ribosylamino)pyrimidin-4(3H)-one + H2O <=> 5-Amino-6-(5'-phosphoribosylamino)uracil + Ammonia (R03459, EC 3.5.4.26). Catalysed by diaminohydroxyphosphoribosylaminopyrimidine deaminase / 5-amino-6-(5-phosphoribosylamino)uracil reductase: ABTW07_0276.
3) 5-Amino-6-(5'-phosphoribosylamino)uracil <=> 5-Amino-6-(5'-phospho-D-ribitylamino)uracil. 5-Amino-6-(5'-phospho-D-ribitylamino)uracil + NADP+ <=> 5-Amino-6-(5'-phosphoribosylamino)uracil + NADPH + H+ (R03458, EC 1.1.1.193). Catalysed by diaminohydroxyphosphoribosylaminopyrimidine deaminase / 5-amino-6-(5-phosphoribosylamino)uracil reductase: ABTW07_0276.
4) 5-Amino-6-(5'-phospho-D-ribitylamino)uracil <=> 5-Amino-6-(1-D-ribitylamino)uracil. Reaction R07280. No gene is listed for this step.
5) New starting compound: D-Ribulose 5-phosphate <=> L-3,4-Dihydroxybutan-2-one 4-phosphate. D-Ribulose 5-phosphate <=> L-3,4-Dihydroxybutan-2-one 4-phosphate + Formate (R07281, EC 4.1.99.12). Catalysed by 3,4-dihydroxy 2-butanone 4-phosphate synthase: ABTW07_0812; 3,4-dihydroxy 2-butanone 4-phosphate synthase / GTP cyclohydrolase II: ABTW07_3795.
6) 5-Amino-6-(1-D-ribitylamino)uracil + L-3,4-Dihydroxybutan-2-one 4-phosphate <=> 6,7-Dimethyl-8-(D-ribityl)lumazine. 5-Amino-6-(1-D-ribitylamino)uracil + L-3,4-Dihydroxybutan-2-one 4-phosphate <=> 6,7-Dimethyl-8-(D-ribityl)lumazine + 2 H2O + Orthophosphate (R04457, EC 2.5.1.78). Catalysed by 6,7-dimethyl-8-ribityllumazine synthase: ribH (ABTW07_3796).
7) 6,7-Dimethyl-8-(D-ribityl)lumazine <=> Riboflavin. 2 6,7-Dimethyl-8-(D-ribityl)lumazine <=> Riboflavin + 5-Amino-6-(1-D-ribitylamino)uracil (R00066, EC 2.5.1.9). Catalysed by riboflavin synthase: ribE (ABTW07_0278).
8) Riboflavin <=> FMN. ATP + Riboflavin <=> ADP + FMN (R00549, EC 2.7.1.26). Catalysed by riboflavin kinase / FMN adenylyltransferase: ribF (ABTW07_0051).
9) FMN <=> FAD. ATP + FMN <=> Diphosphate + FAD (R00161, EC 2.7.7.2). Catalysed by riboflavin kinase / FMN adenylyltransferase: ribF.

Pentose phosphate pathway (Pentose phosphate cycle) (module M00004, partly present)
1) beta-D-Glucose 6-phosphate <=> D-Glucono-1,5-lactone 6-phosphate. Reaction R02736 or R10907. No gene is listed for this step.
2) D-Glucono-1,5-lactone 6-phosphate <=> 6-Phospho-D-gluconate. D-Glucono-1,5-lactone 6-phosphate + H2O <=> 6-Phospho-D-gluconate (R02035, EC 3.1.1.31). Catalysed by 6-phosphogluconolactonase: ABTW07_2443.
3) 6-Phospho-D-gluconate <=> D-Ribulose 5-phosphate. Reaction R01528 or R10221. No gene is listed for this step.
4) D-Ribulose 5-phosphate <=> D-Xylulose 5-phosphate. Reaction R01529 (rpe), as in step 4 of module M00007.
5) From the product of step 3: D-Ribulose 5-phosphate <=> D-Ribose 5-phosphate. Reaction R01056 (rpiA), as in step 5 of module M00007.
6) D-Ribose 5-phosphate + D-Xylulose 5-phosphate <=> Sedoheptulose 7-phosphate + D-Glyceraldehyde 3-phosphate. Reaction R01641 (ABTW07_1060, ABTW07_1061, ABTW07_1783), as in step 3 of module M00007.
7) Sedoheptulose 7-phosphate + D-Glyceraldehyde 3-phosphate <=> D-Erythrose 4-phosphate + D-Fructose 6-phosphate. Reaction R08575 (ABTW07_2457), as in step 2 of module M00007.
8) D-Erythrose 4-phosphate + D-Xylulose 5-phosphate <=> D-Fructose 6-phosphate + D-Glyceraldehyde 3-phosphate. Reaction R01067 (ABTW07_1060, ABTW07_1061, ABTW07_1783), as in step 1 of module M00007.
9) D-Fructose 6-phosphate <=> alpha-D-Glucose 6-phosphate. alpha-D-Glucose 6-phosphate <=> D-Fructose 6-phosphate (R13199, EC 5.3.1.9). Catalysed by glucose-6-phosphate isomerase: ABTW07_0098.
10) alpha-D-Glucose 6-phosphate <=> beta-D-Glucose 6-phosphate (R02739, EC 5.3.1.9). Catalysed by glucose-6-phosphate isomerase: ABTW07_0098.

Ubiquinone biosynthesis, prokaryotes, chorismate (+ polyprenyl-PP) => ubiquinol (module M00117, partly present)
1) Chorismate <=> 4-Hydroxybenzoate. 4-Hydroxybenzoate + Pyruvate <=> Chorismate (R01302, EC 4.1.3.40). Catalysed by chorismate lyase: ABTW07_2738.
2) 4-Hydroxybenzoate + all-trans-Polyprenyl diphosphate <=> 4-Hydroxy-3-polyprenylbenzoate. all-trans-Polyprenyl diphosphate + 4-Hydroxybenzoate <=> 4-Hydroxy-3-polyprenylbenzoate + Diphosphate (R05000, EC 2.5.1.39). Catalysed by 4-hydroxybenzoate polyprenyltransferase: ubiA (ABTW07_2737).
3) 4-Hydroxy-3-polyprenylbenzoate <=> 2-Polyprenylphenol. Reaction R04985. No gene is listed for this step.
4) 2-Polyprenylphenol <=> 2-Polyprenyl-6-hydroxyphenol. 2-Polyprenylphenol + NADPH + H+ + Oxygen <=> 2-Polyprenyl-6-hydroxyphenol + NADP+ + H2O (R08768, EC 1.14.13.240). Catalysed by 2-polyprenylphenol 6-hydroxylase: ABTW07_1252.
5) 2-Polyprenyl-6-hydroxyphenol <=> 2-Polyprenyl-6-methoxyphenol. 2-Polyprenyl-6-hydroxyphenol + S-Adenosyl-L-methionine <=> 2-Polyprenyl-6-methoxyphenol + S-Adenosyl-L-homocysteine (R08769, EC 2.1.1.222). Catalysed by 2-polyprenyl-6-hydroxyphenyl methylase / 3-demethylubiquinone-9 3-methyltransferase: ubiG (ABTW07_0065).
6) 2-Polyprenyl-6-methoxyphenol <=> 2-Methoxy-6-all-trans-polyprenyl-1,4-benzoquinol. 2-Polyprenyl-6-methoxyphenol + Oxygen <=> 2-Methoxy-6-all-trans-polyprenyl-1,4-benzoquinol + H2O (R12658, EC 1.14.13.-). Catalysed by 2-octaprenyl-6-methoxyphenol hydroxylase: ABTW07_1251.
7) 2-Methoxy-6-all-trans-polyprenyl-1,4-benzoquinol <=> 5-Methoxy-2-methyl-3-(all-trans-polyprenyl)benzene-1,4-diol. S-Adenosyl-L-methionine + 2-Methoxy-6-all-trans-polyprenyl-1,4-benzoquinol <=> S-Adenosyl-L-homocysteine + 5-Methoxy-2-methyl-3-(all-trans-polyprenyl)benzene-1,4-diol (R09737, EC 2.1.1.201). Catalysed by demethylmenaquinone methyltransferase / 2-methoxy-6-polyprenyl-1,4-benzoquinol methylase: ubiE (ABTW07_0394).
8) 5-Methoxy-2-methyl-3-(all-trans-polyprenyl)benzene-1,4-diol <=> 3-Demethylubiquinol. 5-Methoxy-2-methyl-3-(all-trans-polyprenyl)benzene-1,4-diol + Reduced acceptor + Oxygen <=> 3-Demethylubiquinol + Acceptor + H2O (R12067, EC 1.14.99.60). Catalysed by 3-demethoxyubiquinol 3-hydroxylase: ABTW07_2526.
9) 3-Demethylubiquinol <=> Ubiquinol. S-Adenosyl-L-methionine + 3-Demethylubiquinol <=> S-Adenosyl-L-homocysteine + Ubiquinol (R12657, EC 2.1.1.64). Catalysed by 2-polyprenyl-6-hydroxyphenyl methylase / 3-demethylubiquinone-9 3-methyltransferase: ubiG.

C5 isoprenoid biosynthesis, non-mevalonate pathway (module M00096, partly present)
1) D-Glyceraldehyde 3-phosphate + Pyruvate <=> 1-Deoxy-D-xylulose 5-phosphate. Pyruvate + D-Glyceraldehyde 3-phosphate <=> 1-Deoxy-D-xylulose 5-phosphate + CO2 (R05636, EC 2.2.1.7). Catalysed by 1-deoxy-D-xylulose-5-phosphate synthase: dxs (ABTW07_3519).
2) 1-Deoxy-D-xylulose 5-phosphate <=> 2-C-Methyl-D-erythritol 4-phosphate. 2-C-Methyl-D-erythritol 4-phosphate + NADP+ <=> 1-Deoxy-D-xylulose 5-phosphate + NADPH + H+ (R05688, EC 1.1.1.267). Catalysed by 1-deoxy-D-xylulose-5-phosphate reductoisomerase: ABTW07_2300.
3) 2-C-Methyl-D-erythritol 4-phosphate <=> 4-(Cytidine 5'-diphospho)-2-C-methyl-D-erythritol. 2-C-Methyl-D-erythritol 4-phosphate + CTP <=> 4-(Cytidine 5'-diphospho)-2-C-methyl-D-erythritol + Diphosphate (R05633, EC 2.7.7.60). Catalysed by 2-C-methyl-D-erythritol 4-phosphate cytidylyltransferase: ABTW07_2216.
4) 4-(Cytidine 5'-diphospho)-2-C-methyl-D-erythritol <=> 2-Phospho-4-(cytidine 5'-diphospho)-2-C-methyl-D-erythritol. 4-(Cytidine 5'-diphospho)-2-C-methyl-D-erythritol + ATP <=> 2-Phospho-4-(cytidine 5'-diphospho)-2-C-methyl-D-erythritol + ADP (R05634, EC 2.7.1.148). Catalysed by 4-diphosphocytidyl-2-C-methyl-D-erythritol kinase: ispE (ABTW07_0819).
5) 2-Phospho-4-(cytidine 5'-diphospho)-2-C-methyl-D-erythritol <=> 2-C-Methyl-D-erythritol 2,4-cyclodiphosphate. 2-Phospho-4-(cytidine 5'-diphospho)-2-C-methyl-D-erythritol <=> 2-C-Methyl-D-erythritol 2,4-cyclodiphosphate + CMP (R05637, EC 4.6.1.12). Catalysed by 2-C-methyl-D-erythritol 2,4-cyclodiphosphate synthase: ispF (ABTW07_2311).
6) 2-C-Methyl-D-erythritol 2,4-cyclodiphosphate <=> 1-Hydroxy-2-methyl-2-butenyl 4-diphosphate. 2-C-Methyl-D-erythritol 2,4-cyclodiphosphate + 2 Reduced ferredoxin <=> 1-Hydroxy-2-methyl-2-butenyl 4-diphosphate + H2O + 2 Oxidized ferredoxin (R08689, EC 1.17.7.1). Catalysed by (E)-4-hydroxy-3-methylbut-2-enyl-diphosphate synthase: ispG (ABTW07_0541). Alternatively: 1-Hydroxy-2-methyl-2-butenyl 4-diphosphate + H2O + Oxidized flavodoxin <=> 2-C-Methyl-D-erythritol 2,4-cyclodiphosphate + Reduced flavodoxin (R10859, EC 1.17.7.3). Catalysed by (E)-4-hydroxy-3-methylbut-2-enyl-diphosphate synthase: ispG.
7) 1-Hydroxy-2-methyl-2-butenyl 4-diphosphate <=> Isopentenyl diphosphate. 1-Hydroxy-2-methyl-2-butenyl 4-diphosphate + 2 Reduced ferredoxin + 2 H+ <=> Isopentenyl diphosphate + 2 Oxidized ferredoxin + H2O (R05884, EC 1.17.7.4). Catalysed by 4-hydroxy-3-methylbut-2-en-1-yl diphosphate reductase: ispH (ABTW07_3584).
8) Isopentenyl diphosphate <=> Dimethylallyl diphosphate. Reaction R01123. No gene is listed for this step.

Cobalamin biosynthesis, cobyrinate a,c-diamide => cobalamin (module M00122, partly present)
1) Cob(II)yrinate a,c diamide <=> Adenosyl cobyrinate a,c diamide. 2 ATP + 2 Cob(II)yrinate a,c diamide + [Reduced NADPH---hemoprotein reductase] <=> 2 Triphosphate + 2 Adenosyl cobyrinate a,c diamide + [Oxidized NADPH---hemoprotein reductase] (R12184, EC 2.5.1.17). Catalysed by cob(I)alamin adenosyltransferase: ABTW07_3345.
2) Adenosyl cobyrinate a,c diamide <=> Adenosyl cobyrinate hexaamide. Reaction R05225. No gene is listed for this step.
3) Adenosyl cobyrinate hexaamide <=> Adenosyl cobinamide. Reaction R07302. No gene is listed for this step.
4) Adenosyl cobinamide <=> Adenosyl cobinamide phosphate. Adenosyl cobinamide + ATP <=> Adenosyl cobinamide phosphate + ADP (R05221, EC 2.7.1.156). Catalysed by adenosylcobinamide kinase / adenosylcobinamide-phosphate guanylyltransferase: ABTW07_1901. Alternatively: Adenosyl cobinamide + GTP <=> Adenosyl cobinamide phosphate + GDP (R06558, EC 2.7.1.156). Catalysed by adenosylcobinamide kinase / adenosylcobinamide-phosphate guanylyltransferase: ABTW07_1901.
5) Adenosyl cobinamide phosphate <=> Adenosine-GDP-cobinamide. Adenosyl cobinamide phosphate + GTP <=> Adenosine-GDP-cobinamide + Diphosphate (R05222, EC 2.7.7.62). Catalysed by adenosylcobinamide kinase / adenosylcobinamide-phosphate guanylyltransferase: ABTW07_1901.
6) New starting compound: Dimethylbenzimidazole <=> N1-(5-Phospho-alpha-D-ribosyl)-5,6-dimethylbenzimidazole. Nicotinate D-ribonucleotide + Dimethylbenzimidazole <=> Nicotinate + N1-(5-Phospho-alpha-D-ribosyl)-5,6-dimethylbenzimidazole + H+ (R04148, EC 2.4.2.21). Catalysed by nicotinate-nucleotide--dimethylbenzimidazole phosphoribosyltransferase: ABTW07_1902.
7) N1-(5-Phospho-alpha-D-ribosyl)-5,6-dimethylbenzimidazole <=> alpha-Ribazole. N1-(5-Phospho-alpha-D-ribosyl)-5,6-dimethylbenzimidazole + H2O <=> alpha-Ribazole + Orthophosphate (R04594, EC 3.1.3.73). Catalysed by alpha-ribazole phosphatase: ABTW07_1903.
8) Adenosine-GDP-cobinamide + alpha-Ribazole <=> Cobamide coenzyme. Cobamide coenzyme + GMP <=> Adenosine-GDP-cobinamide + alpha-Ribazole (R05223, EC 2.7.8.26). Catalysed by adenosylcobinamide-GDP ribazoletransferase: ABTW07_1905.

De novo pyrimidine biosynthesis, glutamine (+ PRPP) => UMP (module M00051, partly present)
1) L-Glutamine <=> Carbamoyl phosphate. 2 ATP + L-Glutamine + HCO3- + H2O <=> 2 ADP + Orthophosphate + L-Glutamate + Carbamoyl phosphate (R00575, EC 6.3.5.5). Catalysed by carbamoyl-phosphate synthase large subunit: carB (ABTW07_3150); carbamoyl-phosphate synthase small subunit: ABTW07_3149.
2) Carbamoyl phosphate <=> N-Carbamoyl-L-aspartate. Carbamoyl phosphate + L-Aspartate <=> Orthophosphate + N-Carbamoyl-L-aspartate (R01397, EC 2.1.3.2). Catalysed by aspartate carbamoyltransferase catalytic subunit: ABTW07_1357.
3) N-Carbamoyl-L-aspartate <=> (S)-Dihydroorotate. (S)-Dihydroorotate + H2O <=> N-Carbamoyl-L-aspartate (R01993, EC 3.5.2.3). Catalysed by dihydroorotase: pyrC (ABTW07_1274), ABTW07_1358.
4) (S)-Dihydroorotate <=> Orotate. (S)-Dihydroorotate + Quinone <=> Orotate + Hydroquinone (R01868, EC 1.3.5.2). Catalysed by dihydroorotate dehydrogenase: pyrD (ABTW07_2646).
5) Orotate + 5-Phospho-alpha-D-ribose 1-diphosphate <=> Orotidine 5'-phosphate. Orotidine 5'-phosphate + Diphosphate <=> Orotate + 5-Phospho-alpha-D-ribose 1-diphosphate (R01870, EC 2.4.2.10). Catalysed by orotate phosphoribosyltransferase: pyrE (ABTW07_3746).
6) Orotidine 5'-phosphate <=> UMP. Orotidine 5'-phosphate <=> UMP + CO2 (R00965, EC 4.1.1.23). Catalysed by orotidine-5'-phosphate decarboxylase: ABTW07_1839.

Leucine degradation, leucine => acetoacetate + acetyl-CoA (module M00036, partly present)
1) L-Leucine <=> 4-Methyl-2-oxopentanoate. L-Leucine + 2-Oxoglutarate <=> 4-Methyl-2-oxopentanoate + L-Glutamate (R01090, EC 2.6.1.42). Catalysed by branched-chain amino acid aminotransferase: ilvE.
2) 4-Methyl-2-oxopentanoate + Enzyme N6-(lipoyl)lysine => [Dihydrolipoyllysine-residue (2-methylpropanoyl)transferase] S-(3-methylbutanoyl)dihydrolipoyllysine. Reaction R07601 then R07602. No gene is listed for this step.
3) [Dihydrolipoyllysine-residue (2-methylpropanoyl)transferase] S-(3-methylbutanoyl)dihydrolipoyllysine <=> 3-Methylbutanoyl-CoA + Enzyme N6-(dihydrolipoyl)lysine. Reaction R04097. No gene is listed for this step.
4) Enzyme N6-(dihydrolipoyl)lysine <=> Enzyme N6-(lipoyl)lysine. Reaction R07618 (ABTW07_1951, ABTW07_3176, ABTW07_3400), as in step 6 of module M00009.
5) From the product of step 3: 3-Methylbutanoyl-CoA <=> 3-Methylcrotonyl-CoA. 3-Methylbutanoyl-CoA + FAD <=> 3-Methylcrotonyl-CoA + FADH2 (R04095, EC 1.3.8.4, 1.3.8.7). Catalysed by acyl-CoA dehydrogenase: ABTW07_1883, ABTW07_2156, ABTW07_2195, ABTW07_3427; isovaleryl-CoA dehydrogenase: ABTW07_1576.
6) 3-Methylcrotonyl-CoA <=> 3-Methylglutaconyl-CoA. ATP + 3-Methylcrotonyl-CoA + HCO3- <=> ADP + Orthophosphate + 3-Methylglutaconyl-CoA (R04138, EC 6.4.1.4). Catalysed by 3-methylcrotonyl-CoA carboxylase alpha subunit: ABTW07_1573; 3-methylcrotonyl-CoA carboxylase beta subunit: ABTW07_1575.
7) 3-Methylglutaconyl-CoA <=> (S)-3-Hydroxy-3-methylglutaryl-CoA. (S)-3-Hydroxy-3-methylglutaryl-CoA <=> 3-Methylglutaconyl-CoA + H2O (R02085, EC 4.2.1.18). Catalysed by methylglutaconyl-CoA hydratase: ABTW07_1574.
8) (S)-3-Hydroxy-3-methylglutaryl-CoA <=> Acetoacetate. (S)-3-Hydroxy-3-methylglutaryl-CoA <=> Acetyl-CoA + Acetoacetate (R01360, EC 4.1.3.4). Catalysed by hydroxymethylglutaryl-CoA lyase: ABTW07_1572.

NAD biosynthesis, aspartate => quinolinate => NAD (module M00115, partly present)
1) L-Aspartate <=> Iminoaspartate. L-Aspartate + Oxygen <=> Iminoaspartate + Hydrogen peroxide (R00481, EC 1.4.3.16). Catalysed by L-aspartate oxidase: nadB (ABTW07_2976). Alternatively: L-Aspartate + NAD+ <=> Iminoaspartate + NADH + H+ (R07410, EC 1.4.1.21). Catalysed by aspartate dehydrogenase: ABTW07_1046. Alternatively: L-Aspartate + NADP+ <=> Iminoaspartate + NADPH + H+ (R07407, EC 1.4.1.21). Catalysed by aspartate dehydrogenase: ABTW07_1046.
2) Iminoaspartate <=> Quinolinate. Quinolinate + 2 H2O + Orthophosphate <=> Iminoaspartate + Glycerone phosphate (R04292, EC 2.5.1.72). Catalysed by quinolinate synthase: nadA (ABTW07_0690).
3) Quinolinate <=> Nicotinate D-ribonucleotide. Nicotinate D-ribonucleotide + Diphosphate + CO2 <=> Quinolinate + 5-Phospho-alpha-D-ribose 1-diphosphate (R03348, EC 2.4.2.19). Catalysed by nicotinate-nucleotide pyrophosphorylase (carboxylating): ABTW07_0074.
4) Nicotinate D-ribonucleotide <=> Deamino-NAD+. Reaction R03005. No gene is listed for this step.
5) Deamino-NAD+ <=> NAD+. ATP + Deamino-NAD+ + L-Glutamine + H2O <=> AMP + Diphosphate + NAD+ + L-Glutamate (R00257, EC 6.3.5.1). Catalysed by NAD+ synthase (glutamine-hydrolysing): nadE (ABTW07_0840).

Pyridoxal phosphate biosynthesis, erythrose-4P => pyridoxal-P (module M00124, partly present)
1) D-Erythrose 4-phosphate <=> 4-Phospho-D-erythronate. Reaction R01825. No gene is listed for this step.
2) 4-Phospho-D-erythronate <=> 2-Oxo-3-hydroxy-4-phosphobutanoate. 4-Phospho-D-erythronate + NAD+ <=> 2-Oxo-3-hydroxy-4-phosphobutanoate + NADH + H+ (R04210, EC 1.1.1.290). Catalysed by erythronate-4-phosphate dehydrogenase: ABTW07_3103.
3) 2-Oxo-3-hydroxy-4-phosphobutanoate <=> O-Phospho-4-hydroxy-L-threonine. O-Phospho-4-hydroxy-L-threonine + 2-Oxoglutarate <=> 2-Oxo-3-hydroxy-4-phosphobutanoate + L-Glutamate (R05085, EC 2.6.1.52). Catalysed by phosphoserine aminotransferase: serC.
4) O-Phospho-4-hydroxy-L-threonine <=> 2-Amino-3-oxo-4-phosphonooxybutyrate. O-Phospho-4-hydroxy-L-threonine + NAD+ <=> 2-Amino-3-oxo-4-phosphonooxybutyrate + NADH + H+ (R05681, EC 1.1.1.262). Catalysed by 4-hydroxythreonine-4-phosphate dehydrogenase: pdxA (ABTW07_3414).
5) 2-Amino-3-oxo-4-phosphonooxybutyrate <=> 3-Amino-2-oxopropyl phosphate. 2-Amino-3-oxo-4-phosphonooxybutyrate <=> 3-Amino-2-oxopropyl phosphate + CO2 (R07406, EC 1.1.1.262). Catalysed by 4-hydroxythreonine-4-phosphate dehydrogenase: pdxA.
6) 3-Amino-2-oxopropyl phosphate <=> Pyridoxine phosphate. 3-Amino-2-oxopropyl phosphate + 1-Deoxy-D-xylulose 5-phosphate <=> Pyridoxine phosphate + Orthophosphate + 2 H2O (R05838, EC 2.6.99.2). Catalysed by pyridoxine 5-phosphate synthase: ABTW07_2966.
7) Pyridoxine phosphate <=> Pyridoxal phosphate. Pyridoxine phosphate + Oxygen <=> Hydrogen peroxide + Pyridoxal phosphate (R00278, EC 1.4.3.5). Catalysed by pyridoxamine 5'-phosphate oxidase: pdxH (ABTW07_3724).

Thiamine biosynthesis, prokaryotes, AIR (+ DXP/glycine) => TMP/TPP (module M00895, partly present)
1) Sulfur-carrier protein <=> Adenylyl-[sulfur-carrier protein]. Reaction R07459. No gene is listed for this step.
2) Adenylyl-[sulfur-carrier protein] <=> Thiocarboxy-[sulfur-carrier protein]. Reaction R07461. No gene is listed for this step.
3) New starting compound: Glycine <=> Iminoglycine. Glycine + Oxygen <=> Iminoglycine + Hydrogen peroxide (R07463, EC 1.4.3.19). Catalysed by glycine oxidase: ABTW07_0885.
4) 1-Deoxy-D-xylulose 5-phosphate + Iminoglycine + Thiocarboxy-[sulfur-carrier protein] <=> 2-[(2R,5Z)-2-Carboxy-4-methylthiazol-5(2H)-ylidene]ethyl phosphate. 1-Deoxy-D-xylulose 5-phosphate + Iminoglycine + Thiocarboxy-[sulfur-carrier protein] <=> 2-[(2R,5Z)-2-Carboxy-4-methylthiazol-5(2H)-ylidene]ethyl phosphate + Sulfur-carrier protein + 2 H2O (R10247, EC 2.8.1.10). Catalysed by thiazole synthase: thiG (ABTW07_2659).
5) 2-[(2R,5Z)-2-Carboxy-4-methylthiazol-5(2H)-ylidene]ethyl phosphate <=> 2-(2-Carboxy-4-methylthiazol-5-yl)ethyl phosphate. Reaction R09977. No gene is listed for this step.
6) New starting compound: Aminoimidazole ribotide <=> 4-Amino-2-methyl-5-(phosphooxymethyl)pyrimidine. Aminoimidazole ribotide + S-Adenosyl-L-methionine <=> 4-Amino-2-methyl-5-(phosphooxymethyl)pyrimidine + 5'-Deoxyadenosine + L-Methionine + Formate + CO (R03472, EC 4.1.99.17). Catalysed by phosphomethylpyrimidine synthase: thiC (ABTW07_0304).
7) 4-Amino-2-methyl-5-(phosphooxymethyl)pyrimidine <=> 4-Amino-5-hydroxymethyl-2-methylpyrimidine diphosphate. Reaction R04509 (ABTW07_0810), as in step 3 of module M00899.
8) 4-Amino-5-hydroxymethyl-2-methylpyrimidine diphosphate + 2-(2-Carboxy-4-methylthiazol-5-yl)ethyl phosphate <=> Thiamin monophosphate. 4-Amino-5-hydroxymethyl-2-methylpyrimidine diphosphate + 2-(2-Carboxy-4-methylthiazol-5-yl)ethyl phosphate <=> Thiamin monophosphate + Diphosphate + CO2 (R10712, EC 2.5.1.3). Catalysed by thiamine-phosphate pyrophosphorylase: ABTW07_2918.
9) Thiamin monophosphate <=> Thiamin diphosphate. ATP + Thiamin monophosphate <=> ADP + Thiamin diphosphate (R00617, EC 2.7.4.16). Catalysed by thiamine-monophosphate kinase: thiL (ABTW07_3798).

Tyrosine degradation, tyrosine => homogentisate (module M00044, partly present)
1) L-Tyrosine <=> 3-(4-Hydroxyphenyl)pyruvate. L-Tyrosine + 2-Oxoglutarate <=> 3-(4-Hydroxyphenyl)pyruvate + L-Glutamate (R00734, EC 2.6.1.1, 2.6.1.57, 2.6.1.9). Catalysed by aspartate aminotransferase: ABTW07_2960; histidinol-phosphate aminotransferase: ABTW07_0664; aromatic-amino-acid transaminase: araT.
2) 3-(4-Hydroxyphenyl)pyruvate <=> Homogentisate. 3-(4-Hydroxyphenyl)pyruvate + Oxygen <=> Homogentisate + CO2 (R02521, EC 1.13.11.27). Catalysed by 4-hydroxyphenylpyruvate dioxygenase: hppD (ABTW07_3820).
3) Homogentisate <=> 4-Maleylacetoacetate. Reaction R02519. No gene is listed for this step.
4) 4-Maleylacetoacetate <=> 4-Fumarylacetoacetate (R03181, EC 5.2.1.2). Catalysed by maleylacetoacetate isomerase: hmgC (ABTW07_3817).
5) 4-Fumarylacetoacetate <=> Acetoacetate + Fumarate. Acetoacetate + Fumarate <=> 4-Fumarylacetoacetate + H2O (R01364, EC 3.7.1.2). Catalysed by fumarylacetoacetase: hmgB (ABTW07_3816).

Pantothenate biosynthesis, valine/L-aspartate => pantothenate (module M00119, partly present)
1) L-Valine <=> 3-Methyl-2-oxobutanoic acid. Reaction R01214 (ilvE), as in step 5 of module M00019.
2) 3-Methyl-2-oxobutanoic acid <=> 2-Dehydropantoate. 5,10-Methylenetetrahydrofolate + 3-Methyl-2-oxobutanoic acid + H2O <=> Tetrahydrofolate + 2-Dehydropantoate (R01226, EC 2.1.2.11). Catalysed by 3-methyl-2-oxobutanoate hydroxymethyltransferase: panB (ABTW07_0618).
3) 2-Dehydropantoate <=> (R)-Pantoate. Reaction R02472. No gene is listed for this step.
4) New starting compound: L-Aspartate <=> beta-Alanine. L-Aspartate <=> beta-Alanine + CO2 (R00489, EC 4.1.1.11). Catalysed by aspartate 1-decarboxylase: ABTW07_0815.
5) (R)-Pantoate + beta-Alanine <=> Pantothenate. ATP + (R)-Pantoate + beta-Alanine <=> AMP + Diphosphate + Pantothenate (R02473, EC 6.3.2.1). Catalysed by pantoate--beta-alanine ligase: panC (ABTW07_0619).

GABA (gamma-Aminobutyrate) shunt (module M00027, partly present)
1) L-Glutamate <=> 4-Aminobutanoate. Reaction R00261. No gene is listed for this step.
2) 4-Aminobutanoate <=> Succinate semialdehyde. 4-Aminobutanoate + 2-Oxoglutarate <=> Succinate semialdehyde + L-Glutamate (R01648, EC 2.6.1.19). Catalysed by 4-aminobutyrate aminotransferase: ABTW07_3685.
3) Succinate semialdehyde <=> Succinate. Succinate semialdehyde + NAD+ + H2O <=> Succinate + NADH + H+ (R00713, EC 1.2.1.16). Catalysed by succinate-semialdehyde dehydrogenase / glutarate-semialdehyde dehydrogenase: ABTW07_0837, ABTW07_1536, ABTW07_3684. Alternatively: Succinate semialdehyde + NADP+ + H2O <=> Succinate + NADPH + H+ (R00714, EC 1.2.1.16, 1.2.1.79). Catalysed by succinate-semialdehyde dehydrogenase / glutarate-semialdehyde dehydrogenase: ABTW07_0837, ABTW07_1536, ABTW07_3684.

Methionine degradation (module M00035, partly present)
1) L-Methionine <=> S-Adenosyl-L-methionine. Orthophosphate + Diphosphate + S-Adenosyl-L-methionine <=> ATP + L-Methionine + H2O (R00177, EC 2.5.1.6). Catalysed by S-adenosylmethionine synthetase: ABTW07_1782.
2) S-Adenosyl-L-methionine <=> S-Adenosyl-L-homocysteine. S-Adenosyl-L-methionine + DNA cytosine <=> S-Adenosyl-L-homocysteine + 5-Methylcytosine in DNA (R04858, EC 2.1.1.37). Catalysed by DNA (cytosine-5)-methyltransferase 1: ABTW07_0913, ABTW07_2409.
3) S-Adenosyl-L-homocysteine <=> L-Homocysteine. S-Adenosyl-L-homocysteine + H2O <=> Adenosine + L-Homocysteine (R00192, EC 3.13.2.1). Catalysed by adenosylhomocysteinase: ahcY (ABTW07_2725).
4) L-Serine + L-Homocysteine <=> L-Cystathionine. Reaction R01290. No gene is listed for this step.

C1-unit interconversion, prokaryotes (module M00140, partly present)
1) Tetrahydrofolate <=> 5,10-Methylenetetrahydrofolate. 5,10-Methylenetetrahydrofolate + Glycine + H2O <=> Tetrahydrofolate + L-Serine (R00945, EC 2.1.2.1). Catalysed by glycine hydroxymethyltransferase: glyA (ABTW07_2698).
2) 5,10-Methylenetetrahydrofolate <=> 5,10-Methenyltetrahydrofolate. 5,10-Methylenetetrahydrofolate + NADP+ <=> 5,10-Methenyltetrahydrofolate + NADPH (R01220, EC 1.5.1.5). Catalysed by methylenetetrahydrofolate dehydrogenase (NADP+) / methenyltetrahydrofolate cyclohydrolase: ABTW07_3139.
3) 5,10-Methenyltetrahydrofolate <=> 10-Formyltetrahydrofolate. 5,10-Methenyltetrahydrofolate + H2O <=> 10-Formyltetrahydrofolate + H+ (R01655, EC 3.5.4.9). Catalysed by methylenetetrahydrofolate dehydrogenase (NADP+) / methenyltetrahydrofolate cyclohydrolase: ABTW07_3139.
4) 10-Formyltetrahydrofolate <=> Tetrahydrofolate. Reaction R00943. No gene is listed for this step.

Entner-Doudoroff pathway, glucose-6P => glyceraldehyde-3P + pyruvate (module M00008, partly present)
1) beta-D-Glucose 6-phosphate <=> D-Glucono-1,5-lactone 6-phosphate. Reaction R02736. No gene is listed for this step.
2) D-Glucono-1,5-lactone 6-phosphate <=> 6-Phospho-D-gluconate. Reaction R02035 (ABTW07_2443), as in step 2 of module M00004.
3) 6-Phospho-D-gluconate <=> 2-Dehydro-3-deoxy-6-phospho-D-gluconate. 6-Phospho-D-gluconate <=> 2-Dehydro-3-deoxy-6-phospho-D-gluconate + H2O (R02036, EC 4.2.1.12). Catalysed by phosphogluconate dehydratase: ABTW07_0524.
4) 2-Dehydro-3-deoxy-6-phospho-D-gluconate <=> D-Glyceraldehyde 3-phosphate + Pyruvate (R05605, EC 4.1.2.14). Catalysed by 2-dehydro-3-deoxyphosphogluconate aldolase / (4S)-4-hydroxy-2-oxoglutarate aldolase: ABTW07_0525.

Assimilatory sulfate reduction, sulfate => H2S (module M00176, partly present)
1) Sulfate <=> Adenylyl sulfate. ATP + Sulfate <=> Diphosphate + Adenylyl sulfate (R00529, EC 2.7.7.4). Catalysed by sulfate adenylyltransferase subunit 1: ABTW07_1091; sulfate adenylyltransferase subunit 2: ABTW07_1090.
2) Adenylyl sulfate <=> 3'-Phosphoadenylyl sulfate. Reaction R00509. No gene is listed for this step.
3) 3'-Phosphoadenylyl sulfate <=> Sulfite. Thioredoxin + 3'-Phosphoadenylyl sulfate <=> Thioredoxin disulfide + Sulfite + Adenosine 3',5'-bisphosphate (R02021, EC 1.8.4.8). Catalysed by phosphoadenosine phosphosulfate reductase: ABTW07_3246.
4) Sulfite <=> Hydrogen sulfide. Hydrogen sulfide + 3 NADP+ + 3 H2O <=> Sulfite + 3 NADPH + 3 H+ (R00858, EC 1.8.1.2). Catalysed by sulfite reductase (NADPH) flavoprotein alpha-component: ABTW07_3272; sulfite reductase (NADPH) hemoprotein beta-component: ABTW07_3315.

Isoleucine biosynthesis, pyruvate => 2-oxobutanoate (module M00535, partly present)
1) Pyruvate <=> (R)-2-Methylmalate. Reaction R07399. No gene is listed for this step.
2) (R)-2-Methylmalate <=> 2-Methylmaleate. (R)-2-Methylmalate <=> 2-Methylmaleate + H2O (R03896, EC 4.2.1.35). Catalysed by 3-isopropylmalate/(R)-2-methylmalate dehydratase large subunit: leuC; 3-isopropylmalate/(R)-2-methylmalate dehydratase small subunit: leuD.
3) 2-Methylmaleate <=> D-erythro-3-Methylmalate. 2-Methylmaleate + H2O <=> D-erythro-3-Methylmalate (R03898, EC 4.2.1.35). Catalysed by 3-isopropylmalate/(R)-2-methylmalate dehydratase large subunit: leuC; 3-isopropylmalate/(R)-2-methylmalate dehydratase small subunit: leuD.
4) D-erythro-3-Methylmalate <=> 2-Oxobutanoate. 2-Oxobutanoate + CO2 + NADH + H+ <=> D-erythro-3-Methylmalate + NAD+ (R00994, EC 1.1.1.85). Catalysed by 3-isopropylmalate dehydrogenase: leuB.

Assimilatory nitrate reduction, nitrate => ammonia (module M00531, partly present)
1) Nitrate <=> Nitrite. Nitrite + Acceptor + H2O <=> Nitrate + Reduced acceptor (R00798, EC 1.7.99.-). Catalysed by assimilatory nitrate reductase catalytic subunit: ABTW07_2333.
2) Nitrite <=> Ammonia. Ammonia + 3 NAD+ + 2 H2O <=> Nitrite + 3 NADH + 3 H+ (R00787, EC 1.7.1.15, 1.7.1.4). Catalysed by nitrite reductase (NADH) large subunit: nirB (ABTW07_2335); nitrite reductase [NAD(P)H] large subunit: ABTW07_2334. Alternatively: Ammonia + 3 NADP+ + 2 H2O <=> Nitrite + 3 NADPH + 3 H+ (R00789, EC 1.7.1.4). Catalysed by nitrite reductase [NAD(P)H] large subunit: ABTW07_2334.

Fatty acid biosynthesis, initiation (module M00082, partly present)
1) Acetyl-CoA <=> Malonyl-CoA. ATP + Acetyl-CoA + HCO3- <=> ADP + Orthophosphate + Malonyl-CoA (R00742, EC 6.4.1.2). Catalysed by acetyl-CoA carboxylase, biotin carboxylase subunit: accC (ABTW07_2341); acetyl-CoA carboxylase carboxyl transferase subunit alpha: ABTW07_0641; acetyl-CoA carboxylase carboxyl transferase subunit beta: accD (ABTW07_3336); acetyl-CoA carboxylase biotin carboxyl carrier protein: accB (ABTW07_2340); acetyl-CoA/propionyl-CoA/long-chain acyl-CoA carboxylase, biotin carboxylase, biotin carboxyl carrier protein: ABTW07_1447.
2) Malonyl-CoA <=> Malonyl-[acyl-carrier protein]. Malonyl-CoA + Acyl-carrier protein <=> CoA + Malonyl-[acyl-carrier protein] (R01626, EC 2.3.1.39). Catalysed by [acyl-carrier-protein] S-malonyltransferase: fabD (ABTW07_0806).
3) From the substrate of step 1: Acetyl-CoA <=> Acetyl-[acyl-carrier protein]. Reaction R01624. No gene is listed for this step.
4) Acetyl-[acyl-carrier protein] + Malonyl-[acyl-carrier protein] <=> Acetoacetyl-[acp]. Reaction R04355 (ABTW07_0113, ABTW07_0560, ABTW07_0844, ABTW07_0563), as in step 1 of module M00083.

C10-C20 isoprenoid biosynthesis, bacteria (module M00364, partly present)
1) Dimethylallyl diphosphate + Isopentenyl diphosphate <=> Geranyl diphosphate. Dimethylallyl diphosphate + Isopentenyl diphosphate <=> Diphosphate + Geranyl diphosphate (R01658, EC 2.5.1.1). Catalysed by farnesyl diphosphate synthase: ABTW07_3233.
2) Geranyl diphosphate + Isopentenyl diphosphate <=> trans,trans-Farnesyl diphosphate. Geranyl diphosphate + Isopentenyl diphosphate <=> Diphosphate + trans,trans-Farnesyl diphosphate (R02003, EC 2.5.1.10). Catalysed by farnesyl diphosphate synthase: ABTW07_3233.
3) trans,trans-Farnesyl diphosphate + Isopentenyl diphosphate <=> Geranylgeranyl diphosphate. Reaction R02061. No gene is listed for this step.

GABA biosynthesis, prokaryotes, putrescine => GABA (module M00136, partly present)
1) Putrescine <=> gamma-L-Glutamylputrescine. ATP + L-Glutamate + Putrescine <=> ADP + Orthophosphate + gamma-L-Glutamylputrescine (R07414, EC 6.3.1.11). Catalysed by gamma-glutamylputrescine synthase: ABTW07_2528.
2) gamma-L-Glutamylputrescine <=> gamma-Glutamyl-gamma-aminobutyraldehyde. gamma-L-Glutamylputrescine + H2O + Oxygen <=> gamma-Glutamyl-gamma-aminobutyraldehyde + Ammonia + Hydrogen peroxide (R07415, EC 1.4.3.-). Catalysed by gamma-glutamylputrescine oxidase: ABTW07_1293.
3) gamma-Glutamyl-gamma-aminobutyraldehyde <=> 4-(L-gamma-Glutamylamino)butanoate. Reaction R07417 or R07418. No gene is listed for this step.
4) 4-(L-gamma-Glutamylamino)butanoate <=> 4-Aminobutanoate. Reaction R07419. No gene is listed for this step.

Acylglycerol degradation (module M00098, partly present)
1) Triacylglycerol <=> 1,2-Diacyl-sn-glycerol. Triacylglycerol + H2O <=> 1,2-Diacyl-sn-glycerol + Fatty acid (R02250, EC 3.1.1.3). Catalysed by triacylglycerol lipase: ABTW07_3572.
2) 1,2-Diacyl-sn-glycerol <=> 1-Acylglycerol. 1,2-Diacyl-sn-glycerol + H2O <=> 1-Acylglycerol + Fatty acid (R02687, EC 3.1.1.3). Catalysed by triacylglycerol lipase: ABTW07_3572.
3) 1-Acylglycerol <=> Glycerol. Reaction R01351. No gene is listed for this step.

UDP-Glc biosynthesis, Glc => UDP-Glc (module M00549, partly present)
1) alpha-D-Glucose <=> alpha-D-Glucose 6-phosphate. Reaction R01786 or R02189. No gene is listed for this step.
2) alpha-D-Glucose 6-phosphate <=> D-Glucose 1-phosphate. D-Glucose 1-phosphate <=> alpha-D-Glucose 6-phosphate (R00959, EC 5.4.2.2). Catalysed by phosphomannomutase / phosphoglucomutase: ABTW07_0867.
3) D-Glucose 1-phosphate <=> UDP-glucose. UTP + D-Glucose 1-phosphate <=> Diphosphate + UDP-glucose (R00289, EC 2.7.7.9). Catalysed by UTP--glucose-1-phosphate uridylyltransferase: ABTW07_0096.

Galactose degradation, Leloir pathway, galactose => alpha-D-glucose-1P (module M00632, partly present)
1) D-Galactose <=> alpha-D-Galactose (R10619, EC 5.1.3.3). Catalysed by aldose 1-epimerase: ABTW07_1055.
2) alpha-D-Galactose <=> alpha-D-Galactose 1-phosphate. Reaction R01092. No gene is listed for this step.
3) alpha-D-Galactose 1-phosphate + UDP-glucose <=> UDP-alpha-D-galactose + D-Glucose 1-phosphate. Reaction R00955. No gene is listed for this step.
4) UDP-alpha-D-galactose <=> UDP-glucose. UDP-glucose <=> UDP-alpha-D-galactose (R00291, EC 5.1.3.2). Catalysed by UDP-glucose 4-epimerase: ABTW07_0099, ABTW07_2318.

UDP-GalNAcA biosynthesis, UDP-GlcNAc => UDP-GalNAcA (module M01036, partly present)
1) UDP-N-acetyl-alpha-D-glucosamine <=> UDP-N-acetyl-2-amino-2-deoxy-D-glucuronate. UDP-N-acetyl-alpha-D-glucosamine + 2 NAD+ + H2O <=> UDP-N-acetyl-2-amino-2-deoxy-D-glucuronate + 2 NADH + 2 H+ (R00421, EC 1.1.1.136). Catalysed by UDP-N-acetyl-D-glucosamine/UDP-N-acetyl-D-galactosamine dehydrogenase: ABTW07_0082.
2) UDP-N-acetyl-2-amino-2-deoxy-D-glucuronate <=> UDP-N-acetyl-D-galactosaminuronic acid. Reaction R08706. No gene is listed for this step.
3) From the substrate of step 1: UDP-N-acetyl-alpha-D-glucosamine <=> UDP-N-acetyl-D-galactosamine. Reaction R00418. No gene is listed for this step.
4) UDP-N-acetyl-D-galactosamine <=> UDP-N-acetyl-D-galactosaminuronic acid. UDP-N-acetyl-D-galactosamine + 2 NAD+ + H2O <=> UDP-N-acetyl-D-galactosaminuronic acid + 2 NADH + 2 H+ (R06894, EC 1.1.1.-). Catalysed by UDP-N-acetyl-D-glucosamine/UDP-N-acetyl-D-galactosamine dehydrogenase: ABTW07_0082.

Dimethylsulfoniopropionate (DMSP) degradation, demethylation pathway, DMSP => methanethiol (module M00990, partly present)
1) S,S-Dimethyl-beta-propiothetin <=> 3-(Methylthio)propanoate. Reaction R10333. No gene is listed for this step.
2) 3-(Methylthio)propanoate <=> 3-(Methylthio)propanoyl-CoA. ATP + 3-(Methylthio)propanoate + CoA <=> AMP + Diphosphate + 3-(Methylthio)propanoyl-CoA (R10820, EC 6.2.1.44). Catalysed by 3-(methylthio)propionyl---CoA ligase: ABTW07_0623, ABTW07_2153.
3) 3-(Methylthio)propanoyl-CoA <=> 3-(Methylthio)acryloyl-CoA. 3-(Methylthio)propanoyl-CoA + Acceptor <=> 3-(Methylthio)acryloyl-CoA + Reduced acceptor (R11130, EC 1.3.99.41). Catalysed by 3-(methylsulfanyl)propanoyl-CoA dehydrogenase: ABTW07_3353, ABTW07_3354, ABTW07_3524.
4) 3-(Methylthio)acryloyl-CoA <=> Methanethiol + Acetaldehyde. Reaction R10936. No gene is listed for this step.
